Cardiolipin Biosynthesis CL(16:1(9Z)/16:0/16:1(9Z)/18:2(9Z,12Z)) (SMP0077693, PW078709)

Organism: Bos taurus
Category: Metabolite Pathway / Metabolic
Propagated by homology from SMP0027495

Summary
Cardiolipin (CL) is an important component of the inner mitochondrial membrane where it constitutes about 20% of the total lipid composition. It is essential for the optimal function of numerous enzymes that are involved in mitochondrial energy metabolism. (Wikipedia) Cardiolipin biosynthesis occurs mainly in the mitochondria, but there also exists an alternative synthesis route for CDP-diacylglycerol that takes place in the endoplasmic reticulum. This second route may supplement this pathway. All membrane-localized enzymes are coloured dark green in the image. First, dihydroxyacetone phosphate (or glycerone phosphate) from glycolysis is used by the cytosolic enzyme glycerol-3-phosphate dehydrogenase [NAD(+)] to synthesize sn-glycerol 3-phosphate. Second, the mitochondrial outer membrane enzyme glycerol-3-phosphate acyltransferase esterifies an acyl-group to the sn-1 position of sn-glycerol 3-phosphate to form 1-acyl-sn-glycerol 3-phosphate (lysophosphatidic acid or LPA). Third, the enzyme 1-acyl-sn-glycerol-3-phosphate acyltransferase converts LPA into phosphatidic acid (PA or 1,2-diacyl-sn-glycerol 3-phosphate) by esterifying an acyl-group to the sn-2 position of the glycerol backbone. PA is then transferred to the inner mitochondrial membrane to continue cardiolipin synthesis. Fourth, magnesium-dependent phosphatidate cytidylyltransferase catalyzes the conversion of PA into CDP-diacylglycerol. Fifth, CDP-diacylglycerol--glycerol-3-phosphate 3-phosphatidyltransferase synthesizes phosphatidylglycerophosphate (PGP). Sixth, phosphatidylglycerophosphatase and protein-tyrosine phosphatase dephosphorylates PGP to form phosphatidylglycerol (PG). Last, cardiolipin synthase catalyzes the synthesis of cardiolipin by transferring a phosphatidyl group from a second CDP-diacylglycerol to PG. It requires a divalent metal cation cofactor.

Reactions
1. NADH + Dihydroxyacetone phosphate + Hydrogen Ion => NAD + Glycerol 3-phosphate; catalyst: Glycerol-3-phosphate dehydrogenase [NAD(+)], cytoplasmic (GPD1)
2. Palmitoleyl-CoA + Glycerol 3-phosphate => Coenzyme A + LPA(16:1(9Z)/0:0); catalyst: Dihydroxyacetone phosphate acyltransferase (GNPAT)
3. LPA(16:1(9Z)/0:0) + Palmityl-CoA => Coenzyme A + PA(16:1(9Z)/16:0); catalyst: 1-acyl-sn-glycerol-3-phosphate acyltransferase delta (AGPAT4)
4. Transport: PA(16:1(9Z)/16:0) [Mitochondrial Outer Membrane] => PA(16:1(9Z)/16:0) [Mitochondrial Inner Membrane]
5. Cytidine triphosphate + PA(16:1(9Z)/16:0) => CDP-DG(16:1(9Z)/16:0) + Pyrophosphate; catalyst: Phosphatidate cytidylyltransferase 2 (CDS2); EC 2.7.7.41
6. CDP-DG(16:1(9Z)/16:0) + Glycerol 3-phosphate => Cytidine monophosphate + PGP(16:1(9Z)/16:0); catalyst: CDP-diacylglycerol--glycerol-3-phosphate 3-phosphatidyltransferase, mitochondrial (PGS1); EC 2.7.8.5
7. PGP(16:1(9Z)/16:0) + Water => PG(16:1(9Z)/16:0) + Phosphate; catalyst: Protein tyrosine phosphatase, mitochondrial 1 (PTPMT1)
8. PG(16:1(9Z)/16:0) + CDP-DG(16:1(9Z)/18:2(9Z,12Z)) => Cytidine monophosphate + CL(16:1(9Z)/16:0/16:1(9Z)/18:2(9Z,12Z)); catalyst: CRLS1 protein (CRLS1)

Linked pathways
Glycolysis via Dihydroxyacetone phosphate

Proteins
Glycerol-3-phosphate dehydrogenase [NAD(+)], cytoplasmic (GPD1, Q5EA88); Phosphatidate cytidylyltransferase 2 (CDS2, A0JNC1); Dihydroxyacetone phosphate acyltransferase (GNPAT, A4IF87); CDP-diacylglycerol--glycerol-3-phosphate 3-phosphatidyltransferase, mitochondrial (PGS1, Q2KJ28); CRLS1 protein (CRLS1, A5PJS7); Protein tyrosine phosphatase, mitochondrial 1 (PTPMT1, Q2NKZ7); 1-acyl-sn-glycerol-3-phosphate acyltransferase delta (AGPAT4, Q5E9R2)

Metabolites
CDP-DG(16:1(9Z)/16:0); CDP-DG(16:1(9Z)/18:2(9Z,12Z)); CL(16:1(9Z)/16:0/16:1(9Z)/18:2(9Z,12Z)); Coenzyme A; Cytidine monophosphate; Cytidine triphosphate; Dihydroxyacetone phosphate; Glycerol 3-phosphate; Hydrogen Ion; LPA(16:1(9Z)/0:0); NAD; NADH; PA(16:1(9Z)/16:0); PG(16:1(9Z)/16:0); PGP(16:1(9Z)/16:0); Palmitoleyl-CoA; Palmityl-CoA; Phosphate; Pyrophosphate; Water

References
PMID 22409430, PMID 16305752, PMID 19393038